HOT1A3_2OrMore_gapfill_model_SEED_model (wosnat/HOT1A3-model): Sulfur metabolism
Organism: an organism or community that the file does not name
5 reactions and 7 genes.
The model file names no subsystems; reactions are grouped by the subsystem or pathway that their identifiers have in BiGG, VMH, KEGG or MetaCyc, so a group may be only a fragment of its pathway.

1. hydrogen-sulfide:NADP+ oxidoreductase (rxn00623_c0), EC 1.8.1.2, 1.8.2.2
   3 H2O + 3 NADP + H2S ⇌ 3 NADPH + 3 H+ + Sulfite  (cytosol_0)
   Genes: ACZ81_RS16290 or ACZ81_RS16285

2. thiosulfate:cyanide sulfurtranserase (rxn01416_c0), EC 2.8.1.1
   HCN + H2S2O3 ⇌ H+ + Sulfite + Thiocyanate  (cytosol_0)
   Genes: ACZ81_RS10460 or ACZ81_RS00320

3. 3 Phospho 5 adenylyl sulfate 3 phosphohydrolase (rxn00360_c0), EC 3.1.3.7
   H2O + 3-phosphoadenylylsulfate → Phosphate + APS  (cytosol_0)
   Genes: ACZ81_RS19370 or ACZ81_RS06085

4. adenosine 3 5 bisphosphate sulfite oxidized thioredoxin oxidoreductase 3 phosphoadenosine 5 phosphosulfate forming (rxn05239_c0), EC 1.8.4.8
   3-phosphoadenylylsulfate + trdrd → Adenosine 3-5-bisphosphate + H+ + Sulfite + trdox  (cytosol_0)
   Genes: ACZ81_RS16280

5. rxn40040_c0
   8 Cytochrome c3+ + 5 H2O + H2S2O3 → 8 Cytochrome c2+ + 2 Sulfate + 11 H+  (cytosol_0)
   Genes: unknown gene

Genes: ACZ81_RS16290, ACZ81_RS16285, ACZ81_RS10460, ACZ81_RS00320, ACZ81_RS19370, ACZ81_RS06085, ACZ81_RS16280